lipid IVA biosynthesis (P. gingivalis) in an organism or community that the file does not name
Subsystem of output_pathwaytools_CFT073 (PaulineGHG/aucomana), a genome-scale metabolic model of an organism or community that the file does not name. It holds 6 reactions and 4 genes.

- a (3R)-3-hydroxy-15-methylhexanoyl-[acp] + UDP-3-O-[(3R)-3-hydroxy-13-methyltetradecanoyl]-α-D-glucosamine -> UDP-2-N-[(3R)-3-hydroxy-15-methylhexadecanoyl]-3-O-[(3R)-3-hydroxy-13-methyltetradecanoyl]-α-D-glucosamine + a soluble [acyl-carrier protein] + H+ in the cytosol. UDP-3-O-[3-hydroxymyristoyl] glucosamine N-acyltransferase, encoded by c0216.
- lipid X (P. gingivalis) + UDP-2-N-[(3R)-3-hydroxy-15-methylhexadecanoyl]-3-O-[(3R)-3-hydroxy-13-methyltetradecanoyl]-α-D-glucosamine -> lipid A disaccharide (P. gingivalis) + UDP + H+ in the cytosol. Lipid-A-disaccharide synthase, encoded by c0219.
- UDP-N-acetyl-α-D-glucosamine + a (3R)-3-hydroxy-13-methyltetradecanoyl-[acp] -> UDP-3-O-[(3R)-3-hydroxy-13-methyltetradecanoyl]-N-acetyl-α-D-glucosamine + a soluble [acyl-carrier protein] in the cytosol. Acyl-[acyl-carrier-protein]--UDP-N- acetylglucosamine O-acyltransferase, encoded by c0218.
- a (3R)-3-hydroxy-15-methylhexanoyl-[acp] + UDP-3-O-[(3R)-3-hydroxy-hexadecanoyl]-α-D-glucosamine -> UDP-2-N-[(3R)-3-hydroxy-16-methylhexadecanoyl]-3-O-[(3R)-3-hydroxyhexadecanoyl]-α-D-glucosamine + a soluble [acyl-carrier protein] + H+ in the cytosol. UDP-3-O-[3-hydroxymyristoyl] glucosamine N-acyltransferase, encoded by c0216.
- UDP-2-N-[(3R)-3-hydroxy-16-methylhexadecanoyl]-3-O-[(3R)-3-hydroxyhexadecanoyl]-α-D-glucosamine + H2O -> lipid X (P. gingivalis) + UMP + 2 H+ in the cytosol. UDP-2,3-diacylglucosamine hydrolase, encoded by c0639.
- UDP-N-acetyl-α-D-glucosamine + a (3R)-3-hydroxyhexadecanoyl-[acyl-carrier protein] -> UDP-3-O-[(3R)-3-hydroxyhexanoyl]-N-acetyl-α-D-glucosamine + a soluble [acyl-carrier protein] in the cytosol. Acyl-[acyl-carrier-protein]--UDP-N- acetylglucosamine O-acyltransferase, encoded by c0218.